NceranaePA08_1199 (maureencarey/paradigm), a genome-scale metabolic model of an organism or community that the file does not name: subsystems with one or two reactions
The model file names no subsystems; reactions are grouped by the subsystem or pathway that their identifiers have in BiGG, VMH, KEGG or MetaCyc, so a group may be only a fragment of its pathway.

Biomass and maintenance functions
- ATP + H2O => ADP + H+ + Phosphate in the cytoplasm. Nucleoside-triphosphatase (ATP) (EC 3.6.3.3, 3.6.3.38, 3.6.3.28, 3.6.3.21, 3.6.3.32, 3.6.3.34, 3.6.3.31, 3.6.3.20, 3.6.3.47, 3.6.3.41, 3.6.4.3, 3.6.4.7, 3.6.3.51, 3.6.4.1, 3.6.4.11, 3.6.3.6, 3.6.3.26, 3.6.3.7, 3.6.3.4, 3.6.3.49, 3.6.4.6, 3.6.4.9, 3.6.3.11, 3.6.1.3, 3.6.3.22, 3.6.3.5, 3.6.3.29, 3.6.3.18, 3.6.3.42, 3.6.3.17, 3.6.3.44, 3.6.3.19, 3.6.3.2, 3.6.3.25, 3.6.3.14, 3.6.4.8, 3.6.3.43, 3.6.3.30, 3.6.3.23, 3.6.3.8, 3.6.3.37, 3.6.3.15, 3.6.3.48, 3.6.3.36, 3.6.3.12, 3.6.4.4, 3.6.3.27, 3.6.3.24, 3.6.3.52, 3.6.3.1, 3.6.4.5, 3.6.3.54, 3.6.3.39, 3.6.1.8, 3.6.4.13, 3.6.3.10, 3.6.3.16, 3.6.1.15, 3.6.1.5, 3.6.4.2, 3.6.3.33, 3.6.3.50, 3.6.3.35, 3.6.4.12, 3.6.3.9, 3.6.3.40, 3.6.4.10, 3.6.3.53, 3.6.3.46), encoded by AAJ76_840002535-t41_1-p1 or AAJ76_210002401-t41_1-p1 or AAJ76_1040006841-t41_1-p1 or AAJ76_4900027520-t41_1-p1 or AAJ76_970009050-t41_1-p1.
- ATP + H2O => ADP + H+ + Phosphate in the cytoplasm. ATP maintenance requirement (EC 3.6.3.3, 3.6.3.38, 3.6.3.28, 3.6.3.21, 3.6.3.32, 3.6.3.34, 3.6.3.31, 3.6.3.20, 3.6.3.47, 3.6.3.41, 3.6.4.3, 3.6.4.7, 3.6.3.51, 3.6.4.1, 3.6.4.11, 3.6.3.6, 3.6.3.26, 3.6.3.7, 3.6.3.4, 3.6.3.49, 3.6.4.6, 3.6.4.9, 3.6.3.11, 3.6.1.3, 3.6.3.22, 3.6.3.5, 3.6.3.29, 3.6.3.18, 3.6.3.42, 3.6.3.17, 3.6.3.44, 3.6.3.19, 3.6.3.2, 3.6.3.25, 3.6.3.14, 3.6.4.8, 3.6.3.43, 3.6.3.30, 3.6.3.23, 3.6.3.8, 3.6.3.37, 3.6.3.15, 3.6.3.48, 3.6.3.36, 3.6.3.12, 3.6.4.4, 3.6.3.27, 3.6.3.24, 3.6.3.52, 3.6.3.1, 3.6.4.5, 3.6.3.54, 3.6.3.39, 3.6.1.8, 3.6.4.13, 3.6.3.10, 3.6.3.16, 3.6.1.15, 3.6.1.5, 3.6.4.2, 3.6.3.33, 3.6.3.50, 3.6.3.35, 3.6.4.12, 3.6.3.9, 3.6.3.40, 3.6.4.10, 3.6.3.53, 3.6.3.46), encoded by AAJ76_10003323 or AAJ76_4900027520 or AAJ76_770006826 or AAJ76_840002535.

Aminosugars metabolism
- Acetyl-CoA + D-Glucosamine 6-phosphate => N-Acetyl-D-glucosamine 6-phosphate + CoA + H+ in the cytoplasm. N acetylglucosamine 6 phosphate synthase (EC 2.3.1.4), encoded by AAJ76_540009776-t41_1-p1.
- N-Acetyl-D-glucosamine 6-phosphate => N-Acetyl-D-glucosamine 1-phosphate in the cytoplasm. Phosphoacetylglucosamine mutase (EC 5.4.2.3), encoded by AAJ76_500027606-t41_1-p1.

Arabinose Metabolism
- D Arabinose + NADP+ => D Arabinono 1 4 lactone + H+ + NADPH in the cytoplasm. D arabinose 1 dehydrogenase  NADP (EC 1.1.1.117), encoded by AAJ76_1000167844-t41_1-p1.
- D Arabinose + NAD+ => D Arabinono 1 4 lactone + H+ + NADH in the cytoplasm. ARAB1D1 (EC 1.1.1.117, 1.1.1.116), encoded by AAJ76_1000167844-t41_1-p1.

Teichoic acid biosynthesis
- CTP + Glycerol 3-phosphate + H+ => CDPglycerol + Diphosphate in the cytoplasm. Glycerol-3-phosphate cytidylyltransferase (EC 2.7.7.39), encoded by AAJ76_3000017096-t41_1-p1 or AAJ76_4900031547-t41_1-p1.

Gluconeogenesis
- H+ + Lipoamide + Pyruvate => S-Acetyldihydrolipoamide + CO2 in the cytoplasm. Pyruvate dehydrogenase (lipoamide) (EC 1.2.4.1), encoded by AAJ76_730007221-t41_1-p1.

ATP-driven transport
- L-Arginine [extracellular] + ATP [cytoplasm] + H2O [cytoplasm] => ADP [cytoplasm] + L-Arginine [cytoplasm] + H+ [cytoplasm] + Phosphate [cytoplasm]. L-arginine transport via ABC system (EC 3.6.3.21), encoded by AAJ76_210008340-t41_1-p1.

Lipid & Cell Wall Metabolism
- 3-hydroxy-geranyl diphsophate + Isopentenyl diphosphate => 3-hydroxy-farnesyl diphosphate + Diphosphate in the cytoplasm. GRTT2, encoded by AAJ76_2200035601-t41_1-p1.
- 3-hydroxy-farnesyl diphosphate + Isopentenyl diphosphate => 3-hydroxy-geranylgeranyl diphosphate + Diphosphate in the cytoplasm. FRTT2, encoded by AAJ76_2200035601-t41_1-p1.

Drug metabolism - other enzymes
- Oxidized flavoprotein (cytochrome P-450) + H+ + NADPH => Reduced flavoprotein (cytochrome P-450) + NADP+ in the cytoplasm. Cytochrome P-450 reductase, cytosol (EC 1.6.2.4), encoded by AAJ76_200094317-t41_1-p1.

Nitrogen metabolism
- H+ + NADH + Nitrate => H2O + NAD+ + Nitrite in the cytoplasm. Nitrate reductase (NADH) (EC 1.7.1.1, 1.7.1.2), encoded by AAJ76_2000120738-t41_1-p1.

Benzoate degradation
- CoA + 3-Oxoadipyl-CoA => Acetyl-CoA + Succinyl-CoA in the cytoplasm. 3-oxoadipyl-CoA thiolase (EC 2.3.1.16, 2.3.1.174), encoded by AAJ76_600069452-t41_1-p1.

Pyruvate metabolism
- Acetate + ATP + CoA => Acetyl-CoA + AMP + Diphosphate in the cytoplasm. Acetyl-CoA synthetase (EC 6.2.1.1), encoded by AAJ76_2200054417-t41_1-p1 or AAJ76_970005584-t41_1-p1.
- 2-(alpha-Hydroxyethyl)thiamine diphosphate + Lipoamide => S-Acetyldihydrolipoamide + Thiamine diphosphate in the cytoplasm. Pyruvate dehydrogenase (lipoamide), mitochondrial irreversible (EC 1.2.4.1), encoded by (AAJ76_3800023583-t41_1-p1 and AAJ76_730007221-t41_1-p1) or AAJ76_730007221-t41_1-p1.

Glycine and Serine Metabolism
- L-Serine + 5,6,7,8-Tetrahydrofolate <=> Glycine + H2O + 5,10-Methylenetetrahydrofolate in the cytoplasm. Glycine hydroxymethyltransferase, reversible (EC 2.1.2.1), no gene assigned.
- Acetyl-CoA + Glycine => L-2-Amino-3-oxobutanoate + CoA in the cytoplasm. Glycine C-acetyltransferase (EC 2.3.1.37, 2.3.1.29), encoded by AAJ76_600098093-t41_1-p1.

ROS Detoxification
- 2 H+ + 2 Superoxide anion => Hydrogen peroxide + O2 in the cytoplasm. Superoxide dismutase (EC 1.15.1.1), encoded by AAJ76_210003439-t41_1-p1.

Cofactor and Prosthetic Group Metabolism
- Hydrogen peroxide + Reduced thioredoxin => 2 H2O + Oxidized thioredoxin in the cytoplasm. Hydrogen peroxide reductase (thioredoxin) (EC 1.11.1.16, 1.11.1.15), encoded by AAJ76_280004776-t41_1-p1.

Pentose and glucuronate interconversions
- L-Arabinose + H+ + NADPH => L Arabinitol + NADP+ in the cytoplasm. Arabinose reductase (EC 1.1.1.2, 1.1.1.21), encoded by AAJ76_1000167844-t41_1-p1.
- H2O + UDP-D-glucuronate => D-Glucuronate + H+ + UDP in the cytoplasm. UDP-glucuronate glucuronohydrolase (EC 2.4.1.17), encoded by AAJ76_6600014704.

Riboflavin metabolism
- 2 5 diamino 6 ribitylamino 4 3H pyrimidinone 5 phosphate + H2O + H+ => 5-Amino-6-(5'-phosphoribitylamino)uracil + Ammonium in the cytoplasm. 2 5 diamino 6 ribitylamino 4 3H  pyrimidinone 5  phosphate deaminase, encoded by AAJ76_1200027487-t41_1-p1.

Cholesterol metabolism
- Farnesyl diphosphate + Isopentenyl diphosphate => Geranylgeranyl diphosphate + Diphosphate in the cytoplasm. Farnesyltranstransferase (EC 2.5.1.29), encoded by AAJ76_2200035601-t41_1-p1.
- CoA + H+ + Hydroxymethylglutaryl CoA C27H39N7O20P3S => Acetoacetyl-CoA + Acetyl-CoA + H2O in the cytoplasm. Hydroxymethylglutaryl CoA synthase (EC 2.3.3.10), encoded by AAJ76_900056928-t41_1-p1.

Xylose Metabolism
- H+ + NADPH + D-Xylose => NADP+ + Xylitol in the cytoplasm. Xylose reductase (EC 1.1.1.21, 1.1.1.307), encoded by AAJ76_1000167844-t41_1-p1.

Pyrimidine metabolism
- H2O + UTP => H+ + Phosphate + UDP in the cytoplasm. Nucleoside-triphosphatase (UTP) (EC 3.1.3.2, 3.6.1.5, 3.6.1.39, 3.6.1.15), encoded by AAJ76_970009050-t41_1-p1.

Starch and sucrose metabolism
- H2O + Trehalose => 2 D-Glucose in the extracellular. Alpha,alpha-trehalase (EC 3.2.1.28), encoded by AAJ76_3700001445-t41_1-p1.
- Alpha-D-glucose 6 phosphate + UDPglucose => H+ + Alpha,alpha'-Trehalose 6-phosphate + UDP in the cytoplasm. UDPglucose:D-glucose-6-phosphate 1-alpha-D-glucosyltransferase (EC 2.4.1.15), encoded by AAJ76_500020153.

Amino sugar and nucleotide sugar metabolism
- Beta-D-Fructose 6-phosphate + L-Glutamine => D-Glucosamine 6-phosphate + L-Glutamate in the cytoplasm. L-glutamine:D-fructose-6-phosphate isomerase (deaminating) (EC 2.6.1.16), encoded by AAJ76_3600026320-t41_1-p1.

Carbohydrates and related molecules
- L-Arabinose + H+ + NADPH => L Arabinitol + NADP+ in the cytoplasm. Arabinose reductase (EC 1.1.1.2, 1.1.1.21), encoded by AAJ76_600056886-t41_1-p1.

Phosphate and sulfur
- 3 H2O + Hydrogen sulfide + 3 NADP+ => 4 H+ + 3 NADPH + Sulfite in the cytoplasm. Sulfite reductase  NADPH2 (EC 1.8.1.2), encoded by AAJ76_200094317-t41_1-p1.

Complex Alcohol Metabolism
- 2 methylbutyraldehyde + H+ + NADPH => 2 methyl 1 butanol + NADP+ in the cytoplasm. Aldehyde dehydrogenase  2 methylbutanol  NADP (EC 1.1.1.2, 1.1.1.21), encoded by AAJ76_1000167844-t41_1-p1.

Other Amino Acid Metabolism
- Glycylpeptide + Tetradecanoyl-CoA (n-C14:0CoA) => CoA + N Tetradecanoylglycylpeptide in the cytoplasm. Glycylpeptide N tetradecanoyltransferase (EC 2.3.1.97), encoded by AAJ76_1400029376-t41_1-p1.

Phospholipid Metabolism
- H2O + 0.005 Phosphatidylcholine yeast specific => 0.02 Decanoate (n-C10:0) + 0.06 Dodecanoate (n-C12:0) + 0.5 Sn-Glycero-3-phosphocholine + H+ + 0.27 Hexadecanoate (n-C16:0) + 0.17 Hexadecenoate (n-C16:1) + 0.05 Octadecanoate (n-C18:0) + 0.24 Octadecenoate (n-C18:1) + 0.09 Octadecadienoate n C182 + 0.1 Tetradecanoate (n-C14:0) in the cytoplasm. Phospholipase B  phosphatidylcholine   yeast specific, encoded by AAJ76_3100020143-t41_1-p1.

Sphingolipid metabolism
- H+ + Palmitoyl-CoA (n-C16:0CoA) + L-Serine => 3 Dehydrosphinganine + CO2 + CoA in the cytoplasm. Serine C palmitoyltransferase (EC 2.3.1.50), encoded by AAJ76_5600021672-t41_1-p1 or AAJ76_600098093-t41_1-p1.
- 3 Dehydrosphinganine + H+ + NADPH => NADP+ + Sphinganine in the cytoplasm. 3 Dehydrosphinganine reductase (EC 1.1.1.102), encoded by AAJ76_100081442.

Quinone Biosynthesis
- 4-Hydroxybenzoate + All-trans-Octaprenyl diphosphate (5 repeating units) => 3 Hexaprenyl 4 hydroxybenzoate + Diphosphate in the cytoplasm. HBZOPT6, encoded by AAJ76_200080695-t41_1-p1 or AAJ76_2200035601-t41_1-p1.
- 2-Octaprenyl-6-hydroxyphenol (5 repeating units) + S-Adenosyl-L-methionine => 2-Octaprenyl-6-methoxyphenol (5 repeating units) + S-Adenosyl-L-homocysteine + H+ in the cytoplasm. OHPHM6n, encoded by AAJ76_800061933-t41_1-p1.

Nitrite metabolism
- Nitrate + Reduced thioredoxin => H2O + Nitrite + Oxidized thioredoxin in the cytoplasm. NTRARz, encoded by AAJ76_280004776-t41_1-p1.

Cell wall
- 2400 D-Alanine + 2400 ATP + 2400 CDPglycerol + Diglucosyl 1 2 diacylglycerol + 2400 H2O => 2400 AMP + 2400 CMP + 4800 H+ + Lipoteichoic acid n24 linked D alanine substituted + 2400 Diphosphate in the cytoplasm. Lipoteichoic acid synthesis  n24   unliked  D alanine substituted, encoded by AAJ76_700015829-t41_1-p1.

Anaplerotic Reactions
- H2O + Diphosphate => H+ + 2 Phosphate in the cytoplasm. Inorganic diphosphatase (EC 3.6.1.1), encoded by AAJ76_900075697-t41_1-p1.
- CO2 + H2O + Phosphoenolpyruvate => H+ + Oxaloacetate + Phosphate in the cytoplasm. Phosphoenolpyruvate carboxylase (EC 4.1.1.31), no gene assigned.

Translation
- 2 H+ + Alpha-D-Ribose 5-phosphate + Uracil => H2O + Pseudouridine 5 phosphate C9H11N2O9P in the cytoplasm. Pseudouridylate synthase, encoded by AAJ76_1200027487-t41_1-p1.

Central Metabolism
- FAD + Glycerol 3-phosphate => Dihydroxyacetone phosphate + FADH2 in the cytoplasm. Glycerol-3-phosphate dehydrogenase (FAD) (EC 1.1.5.3, 1.1.99.5), encoded by AAJ76_700021646-t41_1-p1.
- ATP + Phosphate + Pyruvate => AMP + H+ + Phosphoenolpyruvate + Diphosphate in the cytoplasm. Pyruvate,phosphate dikinase. (EC 2.7.9.1), no gene assigned.

N-Glycan biosynthesis
- Dolichol phosphate C15H27O4P + GDP-D-mannose => Dolichyl phosphate D mannose + GDP in the cytoplasm. Dolichyl-phosphate beta-D-mannosyltransferase, encoded by AAJ76_1150009092-t41_1-p1.

Alternate Carbon, Butanediol Metabolism
- R Acetoin + CoA + NAD+ => Acetaldehyde + Acetyl-CoA + H+ + NADH in the cytoplasm. Acetoin dehydrogenase, encoded by (AAJ76_3800023583-t41_1-p1 and AAJ76_730007221-t41_1-p1) or AAJ76_800019192-t41_1-p1.

Vitamins and Cofactor Biosynthesis
- CoA + H2O => 2 H+ + Pantetheine 4'-phosphate + Adenosine 3',5'-bisphosphate in the cytoplasm. Acyl Carrier Protein Synthase (EC 3.6.1.-), encoded by AAJ76_1000133260 or AAJ76_70005168 or AAJ76_800037613 or AAJ76_900024232 or AAJ76_10200011693 or AAJ76_1740004145.

Citrate cycle (TCA cycle)
- Isocitrate + NADP+ => Oxalatosuccinate(3-) + H+ + NADPH in the cytoplasm. Isocitrate:NADP+ oxidoreductase (decarboxylating) Citrate cycle (TCA cycle) EC:1.1.1.42, encoded by AAJ76_300014307 or AAJ76_1000040158 or AAJ76_1600023921 or AAJ76_6000017789.

TETRAHYDROBIOPTERIN METABOLISM
- 2,5-Diaminopyrimidine nucleoside triphosphate + 4 H+ => 2,5-Diamino-6-(5-triphosphoryl-3,4-trihydroxy-2-oxopentyl)- amino-4-oxopyrimidine in the cytoplasm. GTP 7,8-8,9-dihydrolase Folate biosynthesis EC:3.5.4.16, encoded by AAJ76_2300015939.

Tyrosine, Tryptophan, and Phenylalanine Metabolism
- Anthranilate + 5-Phospho-alpha-D-ribose 1-diphosphate => Diphosphate + N-(5-Phospho-D-ribosyl)anthranilate in the cytoplasm. Anthranilate phosphoribosyltransferase (EC 2.4.2.18), encoded by AAJ76_2800037781.

NAD Metabolism
- H2O + Nicotinate D-ribonucleotide => Nicotinate D-ribonucleoside + Phosphate in the cytoplasm. 5'-nucleotidase (EC 3.1.3.5, 3.1.3.-), encoded by AAJ76_3200034630.

Threonine and Lysine Metabolism
- L 2 Aminoadipate 6 semialdehyde + L-Glutamate + H+ + NADPH => H2O + NADP+ + L Saccharopine in the cytoplasm. Saccharopine dehydrogenase  NADP  L glutamate forming (EC 1.5.1.10, 1.5.1.9), encoded by AAJ76_340005691.

Aromatic Acid Breakdown
- H2O + Phenylacetyl-CoA => CoA + Phenylacetic acid in the cytoplasm. Phenylacetyl CoA thioesterase (EC 3.1.2.-, 3.1.2.23, 3.1.2.20), encoded by AAJ76_3800012837.

Energy Metabolism
- 3 ADP [cytoplasm] + 10 H+ [extracellular] + 3 Phosphate [cytoplasm] => 3 ATP [cytoplasm] + 3 H2O [cytoplasm] + 7 H+ [cytoplasm]. ATP synthase (10 protons for three ATP), no gene assigned.

Pyruvate metabolism;Glyoxylate metabolism
- 2 Reduced ferredoxin => 2 Oxidized ferredoxin + Hydrogen + 2 H+ in the cytoplasm. (FeFe)-hydrogenase, cytoplasm (EC 1.12.7.2, 1.12.99.-), no gene assigned.

Glycolysis/Gluconeogensis/Butanoate metabolism
- H+ + Pyruvate + Thiamine diphosphate => 2-(alpha-Hydroxyethyl)thiamine diphosphate + CO2 in the cytoplasm. Acetolactate synthase (step 1), no gene assigned.

Phosphoglycerolipid metabolism
- CTP + H+ + 1-(9Z)-octadecenoyl,2-hexadecanoyl-sn-glycerol 3-phosphate => CDP-1-(11Z)-octadecenoyl,2-hexadecanoyl-sn-glycerol + Diphosphate in the cytoplasm. CDP-diacylglycerol synthase (18:1(9Z)/16:0), no gene assigned.

Folate Metabolism
- H2O + 5,10-Methenyltetrahydrofolate => 5-Formyltetrahydrofolate + H+ in the cytoplasm. Tetrahydrofolate aminomethyltransferase (EC 2.1.2.10), no gene assigned.
- Glycine + NAD+ + 5,6,7,8-Tetrahydrofolate => CO2 + 5,10-Methylenetetrahydrofolate + NADH + Ammonium in the cytoplasm. Glycine Cleavage System (EC 1.4.4.2, 1.8.1.4, 2.1.2.10), no gene assigned.

Amino acids and related molecules
- Reduced glutathione + H2O => Cys Gly + L-Glutamate in the extracellular. Gamma glutamyltransferase (EC 3.4.19.13), no gene assigned.

Phenylalanine, tyrosine and tryptophan biosynthesis
- Anthranilate + 5-Phospho-alpha-D-ribose 1-diphosphate => H+ + Diphosphate + N-(5-Phospho-D-ribosyl)anthranilate in the cytoplasm. N-(5-Phospho-D-ribosyl)anthranilate:pyrophosphate phosphoribosyl-transferase (EC 2.4.2.18), encoded by AAJ76_2800037781.

Starch metabolism
- ATP + D-Glucose 1-phosphate => ADPglucose + Diphosphate in the cytoplasm. Glucose-1-phosphate adenylyltransferase (chloroplast) (EC 2.7.7.27), encoded by AAJ76_900014356 or AAJ76_1500048421.

Porphyrin and chlorophyll metabolism
- Heme O C49H56FeN4O5 + NADH + O2 => H2O + Heme A C49H55FeN4O6 + NAD+ in the cytoplasm. Heme O monooxygenase  mitochondrial, encoded by AAJ76_400085103-t41_1-p1.

Lysine metabolism
- H2O + NADP+ + L Saccharopine => L 2 Aminoadipate 6 semialdehyde + L-Glutamate + H+ + NADPH in the cytoplasm. Saccharopine dehydrogenase (NAD, L-glutamate forming), mitochondrial (EC 1.5.1.10, 1.5.1.9), encoded by AAJ76_340005691.

Biosynthesis of steroids
- Dimethylallyl diphosphate + Isopentenyl diphosphate => Geranyl diphosphate + H+ + Diphosphate in the cytoplasm. Geranyl pyrophosphate synthase, chloroplast (EC 2.5.1.1), encoded by AAJ76_1000186637 or AAJ76_3700034885.
- Geranyl diphosphate + Isopentenyl diphosphate => Farnesyl diphosphate + H+ + Diphosphate in the cytoplasm. Farnesyl pyrophosphate synthase, chloroplast (EC 2.5.1.10), encoded by AAJ76_3700034885-t41_1-p1.

Carbon fixation
- Dihydroxyacetone phosphate + D-Erythrose 4-phosphate => Sedoheptulose 1,7-bisphosphate in the cytoplasm. Sedoheptulose 1,7-bisphosphate D-glyceraldehyde-3-phosphate-lyase (EC 4.1.2.13), encoded by AAJ76_5000123970-t41_1-p1.

Glycolysis / Gluconeogenesis;Alanine and aspartate metabolism
- 2-(alpha-Hydroxyethyl)thiamine diphosphate + Lipoamide => S-Acetyldihydrolipoamide + Thiamine diphosphate in the cytoplasm. Pyruvate dehydrogenase (lipoamide), chloroplast irreversible (EC 1.2.4.1), encoded by AAJ76_3800023583-t41_1-p1 and AAJ76_730007221-t41_1-p1.

Glucan Metabolism
- Beta-1,3/1,4-glucan (Barley, n=6, Glc beta1->3,4 Glc) + 5 H2O => 6 D-Glucose in the cytoplasm. Glucan hydrolysis by beta-1,4- and beta-1,3 glucosidase, no gene assigned.
- Beta-1,3/1,4-glucan (Barley, n=1500, Glc beta1->3,4 Glc) + 249 H2O => 250 Beta-1,3/1,4-glucan (Barley, n=6, Glc beta1->3,4 Glc) in the extracellular. Glucan hydrolysis by beta-1,4- and beta-1,3 glucosidase, no gene assigned.

Citric Acid Cycle
- Fumarate + H2O => L-Malate in the cytoplasm. Fumarase (EC 4.2.1.2), no gene assigned.

Vitamin B6 metabolism
- Pyridoxamine + Pyruvate => L-Alanine + Pyridoxal in the cytoplasm. Pyridoxamine-pyruvic transaminase, no gene assigned.

Urea cycle/amino group metabolism
- L-Arginine + H2O => Ornithine + Urea CH4N2O in the cytoplasm. Arginase (EC 3.5.3.1), no gene assigned.

Vitamins & Cofactor Biosynthesis
- L-Malate + NADP+ => H+ + NADPH + Oxaloacetate in the cytoplasm. MDHy (EC 1.1.1.299, 1.1.1.82), no gene assigned.

Pyridoxine Metabolism
- 2 H2O + Ammonium + 0.5 O2 + Pyridoxal => 2 Hydrogen peroxide + Pyridoxamine in the cytoplasm. Pyridoxal oxidase (EC 1.4.3.5), no gene assigned.

UREA CYCLE
- H2O + 2 H+ + Urea CH4N2O => CO2 + 2 Ammonium in the cytoplasm. Urease (EC 3.5.1.5), no gene assigned.